Cofactor and Prosthetic Group Biosynthesis in Xanthomonas oryzae pv. oryzae KACC 10331
Subsystem of KBase model GCF_000007385.1, a genome-scale metabolic model of Xanthomonas oryzae pv. oryzae KACC 10331. It holds 5 reactions and 5 genes.
The model file names no subsystems; reactions are grouped by the subsystem or pathway that their identifiers have in BiGG, VMH, KEGG or MetaCyc, so a group may be only a fragment of its pathway.

- S-Adenosyl-L-methionine + S + Dethiobiotin → L-Methionine + H+ + BIOT + 5'-Deoxyadenosine in the cytosol. Biotin synthase (EC 2.8.1.6), encoded by XOO_RS02170.
- NADH + H+ + 2-C-methyl-D-erythritol2-4-cyclodiphosphate → H2O + NAD + 1-Hydroxy-2-methyl-2-butenyl 4-diphosphate in the cytosol. 2C-methyl-D-erythritol 2,4 cyclodiphosphate dehydratase, encoded by XOO_RS10905.
- ATP + L-Tyrosine + L-Cysteine + 1-deoxy-D-xylulose5-phosphate → H2O + CO2 + PPi + AMP + L-Alanine + 2 H+ + 4-Methyl-5--2-phosphoethyl-thiazole + 4-Hydroxy-benzylalcohol in the cytosol. thiazole phosphate synthesis, encoded by XOO_RS22280 and XOO_RS16625 and XOO_RS16630.
- S-Adenosyl-L-methionine + 2-Demethylmenaquinone 8 → S-Adenosyl-homocysteine + H+ + Menaquinone 8 in the cytosol. S-adenosylmethione:2-demethylmenaquinone methyltransferase, no gene assigned.
- H2O + NAD + AIR → NADH + 2 Formate + 4 H+ + 4-Amino-5-phosphomethyl-2-methylpyrimidine in the cytosol. 4-amino-2-methyl-5-phosphomethylpyrimidine synthetase, no gene assigned.

Genes: XOO_RS02170, XOO_RS10905, XOO_RS22280, XOO_RS16625, XOO_RS16630